One subsystem of mbry_add_bio_from_modelseed (xinlia/BuildGEM), a genome-scale metabolic model of Methylocystis bryophila: 4 reactions.
The model file names no subsystems; reactions are grouped by the subsystem or pathway that their identifiers have in BiGG, VMH, KEGG or MetaCyc, so a group may be only a fragment of its pathway.

1. rxn07109, EC 1.14.-.-
   Dihydroceramide + O2 + AH2 => Ceramide + 2 H2O + A  (cytosol)

2. UDPglucose:N-acylsphingosine D-glucosyltransferase, EC 2.4.1.80
   UDP-glucose + Ceramide => Glucocerebroside + UDP  (cytosol)

3. Dihydroceramide, NADPH: oxygen oxidoreductase (4-hydroxylating)
   NADPH + O2 + H+ + Dihydroceramide => Ceramide II + H2O + NADP  (cytosol)

4. Sphinganine, NADPH: oxygen oxidoreductase (4-hydroxylating), EC 1.14.-.-, 1.14.13.169
   Sphinganine + NADPH + O2 + H+ => Phytosphingosine + H2O + NADP  (cytosol)

Subsystem: Sphingolipid metabolism